Valine, leucine and isoleucine degradation in Sphingomonas sp.
Subsystem of Sphingomonas_sp__MAG_01__testmultiplegenomes_RAST_fbamodel_SEED_model (TheMEMOLab/SalmonMicrobialGenomeAtlas_SMGA), a genome-scale metabolic model of Sphingomonas sp.. It holds 20 reactions and 20 genes.
The model file names no subsystems; reactions are grouped by the subsystem or pathway that their identifiers have in BiGG, VMH, KEGG or MetaCyc, so a group may be only a fragment of its pathway.

1. Methylmalonyl CoA CoA carbonylmutase, EC 5.4.99.2
   Succinyl-CoA → L-methylmalonyl-CoA  (cytosol_0)
   Genes: Sphingomonas_sp._MAG_01__testmultiplegenomes.RAST.CDS.2314

2. Methylmalonyl CoA epimerase, EC 5.1.99.1
   L-methylmalonyl-CoA ⇌ D-methylmalonyl-CoA  (cytosol_0)
   Genes: Sphingomonas_sp._MAG_01__testmultiplegenomes.RAST.CDS.2315

3. Propanoyl-CoA:carbon-dioxide ligase (ADP-forming), EC 6.4.1.3
   ATP + Propionyl-CoA + H2CO3 → ADP + Phosphate + H+ + D-methylmalonyl-CoA  (cytosol_0)
   Genes: (Sphingomonas_sp._MAG_01__testmultiplegenomes.RAST.CDS.1541 or Sphingomonas_sp._MAG_01__testmultiplegenomes.RAST.CDS.2318) or (Sphingomonas_sp._MAG_01__testmultiplegenomes.RAST.CDS.262 or Sphingomonas_sp._MAG_01__testmultiplegenomes.RAST.CDS.504)

4. (2S,3S)-3-hydroxy-2-methylbutanoyl-CoA:NAD+ oxidoreductase, EC 1.1.1.178, 1.1.1.35
   NAD + 2-methyl-3-hydroxy-butyryl-CoA ⇌ NADH + H+ + 2-Methylacetoacetyl-CoA  (cytosol_0)
   Genes: Sphingomonas_sp._MAG_01__testmultiplegenomes.RAST.CDS.641

5. acetyl CoA propanoyl CoA 2 C acetyltransferase, EC 2.3.1.16, 2.3.1.9
   Acetyl-CoA + Propionyl-CoA ⇌ CoA + 2-Methylacetoacetyl-CoA  (cytosol_0)
   Genes: (Sphingomonas_sp._MAG_01__testmultiplegenomes.RAST.CDS.3789 or Sphingomonas_sp._MAG_01__testmultiplegenomes.RAST.CDS.2408) or Sphingomonas_sp._MAG_01__testmultiplegenomes.RAST.CDS.1483

6. 2 methylpropanoyl CoA enzyme N6 dihydrolipoyllysine S 2 methylpropanoyltransferase, EC 2.3.1.168
   Dihydrolipoamide + Isobutyryl-CoA ⇌ CoA + S-(2-Methylpropionyl)-dihydrolipoamide  (cytosol_0)
   Genes: Sphingomonas_sp._MAG_01__testmultiplegenomes.RAST.CDS.3128

7. rxn07431, EC 1.2.4.4
   Lipoamide + 2-Methyl-1-hydroxypropyl-TPP ⇌ TPP + S-(2-Methylpropionyl)-dihydrolipoamide  (cytosol_0)
   Genes: Sphingomonas_sp._MAG_01__testmultiplegenomes.RAST.CDS.3127 and Sphingomonas_sp._MAG_01__testmultiplegenomes.RAST.CDS.3126

8. rxn07434, EC 1.2.4.4
   TPP + H+ + 3MOP → CO2 + 2-Methyl-1-hydroxybutyl-TPP  (cytosol_0)
   Genes: Sphingomonas_sp._MAG_01__testmultiplegenomes.RAST.CDS.3127 and Sphingomonas_sp._MAG_01__testmultiplegenomes.RAST.CDS.3126

9. rxn07430, EC 1.2.4.4
   TPP + H+ + 3-Methyl-2-oxobutanoate → CO2 + 2-Methyl-1-hydroxypropyl-TPP  (cytosol_0)
   Genes: Sphingomonas_sp._MAG_01__testmultiplegenomes.RAST.CDS.3126 and Sphingomonas_sp._MAG_01__testmultiplegenomes.RAST.CDS.3127

10. rxn07432, EC 1.2.4.4
   TPP + H+ + 4MOP → CO2 + 3-Methyl-1-hydroxybutyl-TPP  (cytosol_0)
   Genes: Sphingomonas_sp._MAG_01__testmultiplegenomes.RAST.CDS.3126 and Sphingomonas_sp._MAG_01__testmultiplegenomes.RAST.CDS.3127

11. L-Isoleucine:2-oxoglutarate aminotransferase, EC 2.6.1.42
   2-Oxoglutarate + L-Isoleucine ⇌ L-Glutamate + 3MOP  (cytosol_0)
   Genes: Sphingomonas_sp._MAG_01__testmultiplegenomes.RAST.CDS.2702

12. L-Valine:2-oxoglutarate aminotransferase, EC 2.6.1.42, 2.6.1.6
   2-Oxoglutarate + L-Valine ⇌ L-Glutamate + 3-Methyl-2-oxobutanoate  (cytosol_0)
   Genes: Sphingomonas_sp._MAG_01__testmultiplegenomes.RAST.CDS.2702

13. L-Leucine:2-oxoglutarate aminotransferase, EC 2.6.1.42, 2.6.1.6, 2.6.1.67
   2-Oxoglutarate + L-Leucine ⇌ L-Glutamate + 4MOP  (cytosol_0)
   Genes: Sphingomonas_sp._MAG_01__testmultiplegenomes.RAST.CDS.2702

14. L-leucine:NAD+ oxidoreductase(deaminating), EC 1.4.1.9
   H2O + NAD + L-Leucine ⇌ NADH + NH3 + H+ + 4MOP  (cytosol_0)
   Genes: Sphingomonas_sp._MAG_01__testmultiplegenomes.RAST.CDS.3637

15. L-Valine:NAD+ oxidoreductase(deaminating), EC 1.4.1.-, 1.4.1.23, 1.4.1.9
   H2O + NAD + L-Valine ⇌ NADH + NH3 + H+ + 3-Methyl-2-oxobutanoate  (cytosol_0)
   Genes: Sphingomonas_sp._MAG_01__testmultiplegenomes.RAST.CDS.3637

16. (S)-3-Hydroxyisobutyryl-CoA hydro-lyase, EC 4.2.1.17
   H2O + Methacrylyl-CoA ⇌ (S)-3-Hydroxyisobutyryl-CoA  (cytosol_0)
   Genes: Sphingomonas_sp._MAG_01__testmultiplegenomes.RAST.CDS.641 or Sphingomonas_sp._MAG_01__testmultiplegenomes.RAST.CDS.2513

17. (S)-3-Hydroxyisobutyryl-CoA hydrolase, EC 3.1.2.4
   H2O + (S)-3-Hydroxyisobutyryl-CoA → CoA + H+ + 3-Hydroxyisobutyrate  (cytosol_0)
   Genes: Sphingomonas_sp._MAG_01__testmultiplegenomes.RAST.CDS.2296

18. (2S,3S)-3-Hydroxy-2-methylbutanoyl-CoA hydro-liase, EC 4.2.1.17
   2-methyl-3-hydroxy-butyryl-CoA ⇌ H2O + Tiglyl-CoA  (cytosol_0)
   Genes: Sphingomonas_sp._MAG_01__testmultiplegenomes.RAST.CDS.2513 or Sphingomonas_sp._MAG_01__testmultiplegenomes.RAST.CDS.641

19. 3-Methylbutanoyl-CoA:(acceptor) 2,3-oxidoreductase, EC 1.3.8.4, 1.3.99.10, 1.3.99.3
   FADH2 + Dimethylacryloyl-CoA → FAD + H+ + Isovaleryl-CoA  (cytosol_0)
   Genes: Sphingomonas_sp._MAG_01__testmultiplegenomes.RAST.CDS.746

20. 3-Methylcrotonoyl-CoA:carbon-dioxide ligase (ADP-forming), EC 6.4.1.4
   ATP + H2CO3 + Dimethylacryloyl-CoA → ADP + Phosphate + H+ + 3-Methylglutaconyl-CoA  (cytosol_0)
   Genes: Sphingomonas_sp._MAG_01__testmultiplegenomes.RAST.CDS.748 or Sphingomonas_sp._MAG_01__testmultiplegenomes.RAST.CDS.747

Genes: Sphingomonas_sp._MAG_01__testmultiplegenomes.RAST.CDS.2315, Sphingomonas_sp._MAG_01__testmultiplegenomes.RAST.CDS.2314, Sphingomonas_sp._MAG_01__testmultiplegenomes.RAST.CDS.3127, Sphingomonas_sp._MAG_01__testmultiplegenomes.RAST.CDS.3126, Sphingomonas_sp._MAG_01__testmultiplegenomes.RAST.CDS.2296, Sphingomonas_sp._MAG_01__testmultiplegenomes.RAST.CDS.1541, Sphingomonas_sp._MAG_01__testmultiplegenomes.RAST.CDS.2318, Sphingomonas_sp._MAG_01__testmultiplegenomes.RAST.CDS.262, Sphingomonas_sp._MAG_01__testmultiplegenomes.RAST.CDS.504, Sphingomonas_sp._MAG_01__testmultiplegenomes.RAST.CDS.641, Sphingomonas_sp._MAG_01__testmultiplegenomes.RAST.CDS.3128, Sphingomonas_sp._MAG_01__testmultiplegenomes.RAST.CDS.2702, Sphingomonas_sp._MAG_01__testmultiplegenomes.RAST.CDS.3637, Sphingomonas_sp._MAG_01__testmultiplegenomes.RAST.CDS.2513, Sphingomonas_sp._MAG_01__testmultiplegenomes.RAST.CDS.746, Sphingomonas_sp._MAG_01__testmultiplegenomes.RAST.CDS.748, Sphingomonas_sp._MAG_01__testmultiplegenomes.RAST.CDS.747, Sphingomonas_sp._MAG_01__testmultiplegenomes.RAST.CDS.3789, Sphingomonas_sp._MAG_01__testmultiplegenomes.RAST.CDS.2408, Sphingomonas_sp._MAG_01__testmultiplegenomes.RAST.CDS.1483